FNEB6-bin-6_model_KBase_model (celawson87/reverseEcology): Drug metabolism - other enzymes
Organism: an organism or community that the file does not name
3 reactions and 5 genes.
The model file names no subsystems; reactions are grouped by the subsystem or pathway that their identifiers have in BiGG, VMH, KEGG or MetaCyc, so a group may be only a fragment of its pathway.

- H2O + 5-Fluorodihydrouracil <=> H+ + 2-Fluoro-3-ureidopropionic acid in the cytosol_0. 5,6-dihydro-5-fluorouracil amidohydrolase (EC 3.5.2.2), encoded by FNEB6-bin-6.genome.CDS.8851 or FNEB6-bin-6.genome.CDS.4834 or FNEB6-bin-6.genome.CDS.5191.
- PRPP + 5-FU <=> PPi + 5-Fluorouridine monophosphate in the cytosol_0. 5 fluorouridine monophosphate diphosphate phospho alpha D ribosyl transferase (EC 2.4.2.10), encoded by FNEB6-bin-6.genome.CDS.5150.
- H2O + H+ + 5'-Deoxy-5-fluorocytidine <=> NH3 + Doxifluridine in the cytosol_0. 5'-deoxy-5-fluorocytidine aminohydrolase (EC 3.5.4.5), encoded by FNEB6-bin-6.genome.CDS.5862.